Reactions with no subsystem in Prevotella dentalis DSM 3688 (part 2 of 2)
Subsystem of KBase model GCF_000242335.1, a genome-scale metabolic model of Prevotella dentalis DSM 3688. It holds 196 reactions and 167 genes.

95. 10-methyl-3-oxo-dodecanoyl-ACP:NADP+ oxidoreductase (rxn05372_c0), EC 1.1.1.0
   NADPH + H+ + 10-methyl-3-oxo-dodecanoyl-ACP <=> NADP + 10-methyl-3-hydroxy-dodecanoyl-ACP  (cytosol)
   Genes: PREDE_RS10310

96. 10-methyl-3-hydroxy-dodecanoyl-ACP hydro-lyase (rxn05373_c0), EC 4.2.1.0
   10-methyl-3-hydroxy-dodecanoyl-ACP => H2O + 10-methyl-trans-dodec-2-enoyl-ACP  (cytosol)

97. 10-methyl-trans-dodec-2-enoyl-ACP:NAD+ oxidoreductase (A-specific) (rxn05436_c0), EC 1.3.1.0
   NADH + H+ + 10-methyl-trans-dodec-2-enoyl-ACP => NAD + 10-methyl-dodecanoyl-ACP  (cytosol)
   Genes: PREDE_RS05785

98. 10-methyl-dodecanoyl-ACP:malonyl-[acyl-carrier-protein] C-acyltransferase (decarboxylating) (rxn05375_c0), EC 2.3.1.0
   Malonyl-acyl-carrierprotein- + 10-methyl-dodecanoyl-ACP => CO2 + ACP + 12-methyl-3-oxo-tetra-decanoyl-ACP  (cytosol)
   Genes: PREDE_RS10790 and PREDE_RS05420 and PREDE_RS10770 and PREDE_RS06935

99. 12-methyl-3-oxo-tetra-decanoyl-ACP:NADP+ oxidoreductase (rxn05376_c0), EC 1.1.1.0
   NADPH + H+ + 12-methyl-3-oxo-tetra-decanoyl-ACP <=> NADP + 12-methyl-3-hydroxy-tetra-decanoyl-ACP  (cytosol)
   Genes: PREDE_RS10310

100. 12-methyl-3-hydroxy-tetra-decanoyl-ACP hydro-lyase (rxn05377_c0), EC 4.2.1.0
   12-methyl-3-hydroxy-tetra-decanoyl-ACP => H2O + 12-methyl-trans-tetra-dec-2-enoyl-ACP  (cytosol)

101. 12-methyl-trans-tetra-dec-2-enoyl-ACP:NAD+ oxidoreductase (A-specific) (rxn05437_c0), EC 1.3.1.0
   NADH + H+ + 12-methyl-trans-tetra-dec-2-enoyl-ACP => NAD + 12-methyl-tetra-decanoyl-ACP  (cytosol)
   Genes: PREDE_RS05785

102. 12-methyl-tetra-decanoyl-ACP:malonyl-[acyl-carrier-protein] C-acyltransferase (decarboxylating) (rxn05379_c0), EC 2.3.1.0
   Malonyl-acyl-carrierprotein- + 12-methyl-tetra-decanoyl-ACP => CO2 + ACP + 14-methyl-3-oxo-hexa-decanoyl-ACP  (cytosol)
   Genes: PREDE_RS10790 and PREDE_RS05420 and PREDE_RS10770 and PREDE_RS06935

103. 14-methyl-3-oxo-hexa-decanoyl-ACP:NADP+ oxidoreductase (rxn05380_c0), EC 1.1.1.0
   NADPH + H+ + 14-methyl-3-oxo-hexa-decanoyl-ACP <=> NADP + 14-methyl-3-hydroxy-hexa-decanoyl-ACP  (cytosol)
   Genes: PREDE_RS10310

104. 14-methyl-3-hydroxy-hexa-decanoyl-ACP hydro-lyase (rxn05381_c0), EC 4.2.1.0
   14-methyl-3-hydroxy-hexa-decanoyl-ACP => H2O + 14-methyl-trans-hexa-dec-2-enoyl-ACP  (cytosol)

105. 14-methyl-trans-hexa-dec-2-enoyl-ACP:NAD+ oxidoreductase (A-specific) (rxn05438_c0), EC 1.3.1.0
   NADH + H+ + 14-methyl-trans-hexa-dec-2-enoyl-ACP => NAD + 14-methyl-hexa-decanoyl-ACP  (cytosol)
   Genes: PREDE_RS05785

106. anteisoheptadecanoyl-lipoteichoic acid synthesis (n=24), linked, N-acetylglucosamine substituted (rxn10311_c0), EC 2.7.8.-
   24 UDP-N-acetylglucosamine + Anteisoheptadecanoyllipoteichoic acid (n=24), linked, unsubstituted <=> 24 UDP + Anteisoheptadecanoyllipoteichoic acid (n=24), linked, N-acetyl-D-glucosamine  (cytosol)
   Genes: PREDE_RS01755

107. citrate hydroxymutase (rxn00973_c0), EC 4.2.1.3
   Citrate <=> Isocitrate  (cytosol)
   Genes: PREDE_RS11065

108. DNA replication (rxn13783_c0)
   => DNA replication  (cytosol)
   Genes: PREDE_RS00460 and PREDE_RS04660 and PREDE_RS08580 and PREDE_RS00155 and PREDE_RS12775 and PREDE_RS12045 and PREDE_RS01925 and PREDE_RS02115 and PREDE_RS02450 and PREDE_RS04260 and PREDE_RS01555 and PREDE_RS00930 and PREDE_RS13310 and PREDE_RS11330 and PREDE_RS06855 and PREDE_RS09190 and PREDE_RS04550 and PREDE_RS08880 and PREDE_RS05030 and PREDE_RS03015 and PREDE_RS07585 and PREDE_RS07245

109. aminopeptidase (rxn12637_c0), EC 3.4.13.18
   H2O + gly-asp-L <=> Glycine + L-Aspartate  (cytosol)
   Genes: (PREDE_RS01305 and PREDE_RS03810) or (PREDE_RS11165 and PREDE_RS01625)

110. Gly-Phe aminopeptidase (rxn12846_c0), EC 3.4.11.2
   H2O + Gly-Phe <=> Glycine + L-Phenylalanine  (cytosol)
   Genes: (PREDE_RS01305 and PREDE_RS03810) or (PREDE_RS11165 and PREDE_RS01625)

111. aminopeptidase (rxn12641_c0), EC 3.4.13.18
   H2O + L-alanylglycine <=> Glycine + L-Alanine  (cytosol)
   Genes: (PREDE_RS01305 and PREDE_RS03810) or (PREDE_RS11165 and PREDE_RS01625)

112. Gly-Try aminopeptidase (rxn12847_c0), EC 3.4.11.2
   H2O + Gly-Tyr <=> Glycine + L-Tyrosine  (cytosol)
   Genes: (PREDE_RS01305 and PREDE_RS03810) or (PREDE_RS11165 and PREDE_RS01625)

113. aminopeptidase (rxn12646_c0), EC 3.4.13.18
   H2O + Gly-Gln <=> Glycine + L-Glutamine  (cytosol)
   Genes: (PREDE_RS01305 and PREDE_RS03810) or (PREDE_RS11165 and PREDE_RS01625)

114. Gly-Cys aminopeptidase (rxn12844_c0), EC 3.4.11.2
   H2O + Gly-Cys <=> Glycine + L-Cysteine  (cytosol)
   Genes: (PREDE_RS01305 and PREDE_RS03810) or (PREDE_RS11165 and PREDE_RS01625)

115. methionyl aminopeptidase (rxn12634_c0)
   H2O + gly-glu-L <=> L-Glutamate + Glycine  (cytosol)
   Genes: (PREDE_RS01305 and PREDE_RS03810) or (PREDE_RS11165 and PREDE_RS01625)

116. 10-Formyltetrahydrofolate:L-glutamate ligase (ADP-forming) (rxn01210_c0), EC 6.3.2.12, 6.3.2.17
   ATP + L-Glutamate + 10-Formyltetrahydrofolate => ADP + Phosphate + H+ + 10-Formyl-THF-L-glutamate  (cytosol)
   Genes: PREDE_RS08510

117. methionyl aminopeptidase (rxn12640_c0)
   H2O + ala-L-glu-L <=> L-Glutamate + L-Alanine  (cytosol)
   Genes: (PREDE_RS01305 and PREDE_RS03810) or (PREDE_RS11165 and PREDE_RS01625)

118. 4-Hydroxy-L-glutamate:2-oxoglutarate aminotransferase (rxn02339_c0), EC 2.6.1.23
   2-Oxoglutarate + 4-Hydroxy-L-glutamate <=> L-Glutamate + 4-Hydroxy-2-oxoglutarate  (cytosol)
   Genes: PREDE_RS02685 and PREDE_RS04205 and PREDE_RS01495 and PREDE_RS04105

119. methionyl aminopeptidase (rxn12644_c0)
   H2O + ala-L-Thr-L <=> L-Alanine + L-Threonine  (cytosol)
   Genes: (PREDE_RS01305 and PREDE_RS03810) or (PREDE_RS11165 and PREDE_RS01625)

120. aminopeptidase (rxn12639_c0), EC 3.4.13.18
   H2O + Ala-Gln <=> L-Alanine + L-Glutamine  (cytosol)
   Genes: (PREDE_RS01305 and PREDE_RS03810) or (PREDE_RS11165 and PREDE_RS01625)

121. aminopeptidase (rxn12633_c0), EC 3.4.13.18
   H2O + ala-L-asp-L <=> L-Alanine + L-Aspartate  (cytosol)
   Genes: (PREDE_RS01305 and PREDE_RS03810) or (PREDE_RS11165 and PREDE_RS01625)

122. aminopeptidase (rxn12642_c0), EC 3.4.13.18
   H2O + Ala-His <=> L-Alanine + L-Histidine  (cytosol)
   Genes: (PREDE_RS01305 and PREDE_RS03810) or (PREDE_RS11165 and PREDE_RS01625)

123. methionyl aminopeptidase (rxn12636_c0)
   H2O + H+ + met-L-ala-L <=> L-Alanine + L-Methionine  (cytosol)
   Genes: (PREDE_RS01305 and PREDE_RS03810) or (PREDE_RS11165 and PREDE_RS01625)

124. aminopeptidase (rxn12635_c0), EC 3.4.13.18
   H2O + Gly-Met <=> Glycine + L-Methionine  (cytosol)
   Genes: (PREDE_RS01305 and PREDE_RS03810) or (PREDE_RS11165 and PREDE_RS01625)

125. Gly-Leu aminopeptidase (rxn12845_c0), EC 3.4.11.2
   H2O + Gly-Leu <=> Glycine + L-Leucine  (cytosol)
   Genes: (PREDE_RS01305 and PREDE_RS03810) or (PREDE_RS11165 and PREDE_RS01625)

126. methionyl aminopeptidase (rxn12645_c0)
   H2O + gly-asn-L <=> Glycine + L-Asparagine  (cytosol)
   Genes: (PREDE_RS01305 and PREDE_RS03810) or (PREDE_RS11165 and PREDE_RS01625)

127. NAD kinase (dTTP) (rxn10060_c0), EC 2.7.1.23
   NAD + TTP <=> NADP + H+ + dTDP  (cytosol)
   Genes: PREDE_RS05625

128. palmitoyl-lipoteichoic acid synthesis (n=24), linked, N-acetylglucosamine substituted (rxn10307_c0), EC 2.7.8.-
   24 UDP-N-acetylglucosamine + Palmitoyllipoteichoic acid (n=24), linked, unsubstituted <=> 24 UDP + Palmitoyllipoteichoic acid (n=24), linked, N-acetyl-D-glucosamine  (cytosol)
   Genes: PREDE_RS01755

129. methionyl aminopeptidase (rxn12638_c0)
   H2O + gly-pro-L => Glycine + L-Proline  (cytosol)
   Genes: (PREDE_RS01305 and PREDE_RS03810) or (PREDE_RS11165 and PREDE_RS01625)

130. FACOAL150(anteiso) (rxn05248_c0), EC 6.2.1.3
   ATP + CoA + fa4 => PPi + AMP + fa4coa  (cytosol)
   Genes: PREDE_RS00605 and PREDE_RS03620 and PREDE_RS02675 and PREDE_RS10775 and PREDE_RS02670

131. pyruvate ferredoxin oxidoreductase (rxn05938_c0), EC 1.2.7.1
   CO2 + Acetyl-CoA + H+ + Reducedferredoxin <=> CoA + Pyruvate + Oxidizedferredoxin  (cytosol)
   Genes: PREDE_RS04020

132. 2-Acetolactate pyruvate-lyase (carboxylating) (rxn02185_c0), EC 2.2.1.6
   TPP + ALCTT <=> Pyruvate + 2-Hydroxyethyl-ThPP  (cytosol)
   Genes: PREDE_RS04060 and PREDE_RS04065

133. (S)-2-Aceto-2-hydroxybutanoate pyruvate-lyase (carboxylating) (rxn03194_c0), EC 2.2.1.6
   2-Oxobutyrate + 2-Hydroxyethyl-ThPP <=> TPP + 2-Aceto-2-hydroxybutanoate  (cytosol)
   Genes: PREDE_RS04060 and PREDE_RS04065

134. anteisopentadecanoyl-lipoteichoic acid synthesis (n=24), linked, N-acetylglucosamine substituted (rxn10314_c0), EC 2.7.8.-
   24 UDP-N-acetylglucosamine + Anteisopentadecanoyllipoteichoic acid (n=24), linked, unsubstituted <=> 24 UDP + Anteisopentadecanoyllipoteichoic acid (n=24), linked, N-acetyl-D-glucosamine  (cytosol)
   Genes: PREDE_RS01755

135. NCAIR synthetase and NCAIR mutase (rxn05229_c0)
   ATP + H2CO3 + AIR => ADP + Phosphate + H+ + 5'-Phosphoribosyl-4-carboxy-5-aminoimidazole  (cytosol)
   Genes: PREDE_RS06985

136. 14-methyl-trans-pentadec-2-enoyl-ACP:NAD+ oxidoreductase (A-specific) (rxn05450_c0), EC 1.3.1.0
   NADH + H+ + 14-methyl-trans-pentadec-2-enoyl-ACP => NAD + 14-methyl-pentadecanoyl-ACP  (cytosol)
   Genes: PREDE_RS05785

137. 10-methyl-trans-undec-2-enoyl-ACP:NAD+ oxidoreductase (A-specific) (rxn05448_c0), EC 1.3.1.0
   NADH + H+ + 10-methyl-trans-undec-2-enoyl-ACP => NAD + 10-methyl-undecanoyl-ACP  (cytosol)
   Genes: PREDE_RS05785

138. 10-methyl-undecanoyl-ACP:malonyl-[acyl-carrier-protein] C-acyltransferase (decarboxylating) (rxn05425_c0), EC 2.3.1.0
   Malonyl-acyl-carrierprotein- + 10-methyl-undecanoyl-ACP => CO2 + ACP + 12-methyl-3-oxo-tridecanoyl-ACP  (cytosol)
   Genes: PREDE_RS10790 and PREDE_RS05420 and PREDE_RS10770 and PREDE_RS06935

139. 12-methyl-3-oxo-tridecanoyl-ACP:NADP+ oxidoreductase (rxn05426_c0), EC 1.1.1.0
   NADPH + H+ + 12-methyl-3-oxo-tridecanoyl-ACP <=> NADP + 12-methyl-3-hydroxy-tridecanoyl-ACP  (cytosol)
   Genes: PREDE_RS10310

140. 6-methyl-trans-hept-2-enoyl-ACP:NAD+ oxidoreductase (A-specific) (rxn05446_c0), EC 1.3.1.0
   NADH + H+ + 6-methyl-trans-hept-2-enoyl-ACP => NAD + 6-methyl-heptanoyl-ACP  (cytosol)
   Genes: PREDE_RS05785

141. 6-methyl-heptanoyl-ACP:malonyl-[acyl-carrier-protein] C-acyltransferase (decarboxylating) (rxn05417_c0), EC 2.3.1.0
   Malonyl-acyl-carrierprotein- + 6-methyl-heptanoyl-ACP => CO2 + ACP + 8-methyl-3-oxo-nonanoyl-ACP  (cytosol)
   Genes: PREDE_RS10790 and PREDE_RS05420 and PREDE_RS10770 and PREDE_RS06935

142. 8-methyl-3-oxo-nonanoyl-ACP:NADP+ oxidoreductase (rxn05418_c0), EC 1.1.1.0
   NADPH + H+ + 8-methyl-3-oxo-nonanoyl-ACP <=> NADP + 8-methyl-3-hydroxy-nonanoyl-ACP  (cytosol)
   Genes: PREDE_RS10310

143. guanylate kinase (GMP:dATP) (rxn09562_c0)
   H+ + dATP + GMP <=> GDP + dADP  (cytosol)
   Genes: PREDE_RS05840

144. RNA transcription (rxn13784_c0)
   => RNA transcription  (cytosol)
   Genes: PREDE_RS08760 and PREDE_RS01085 and PREDE_RS11320 and PREDE_RS06570 and PREDE_RS00350 and PREDE_RS09945 and PREDE_RS01330 and PREDE_RS02425 and PREDE_RS12980 and PREDE_RS01090 and PREDE_RS03465 and PREDE_RS06930

145. alpha-N-arabinofuranosidase (rxn09988_c0), EC 3.2.1.55
   2 H2O + Arabinan => 3 L-Arabinose  (cytosol)
   Genes: (PREDE_RS05755 and PREDE_RS04080 and PREDE_RS07450 and PREDE_RS07320) or PREDE_RS08560

146. aminopeptidase (rxn12643_c0), EC 3.4.13.18
   H2O + Ala-Leu => L-Alanine + L-Leucine  (cytosol)
   Genes: (PREDE_RS01305 and PREDE_RS03810) or (PREDE_RS11165 and PREDE_RS01625)

147. FACOAL170(anteiso) (rxn05251_c0), EC 6.2.1.3
   ATP + CoA + fa12 => PPi + AMP + fa12coa  (cytosol)
   Genes: PREDE_RS00605 and PREDE_RS03620 and PREDE_RS02675 and PREDE_RS10775 and PREDE_RS02670

148. Protein biosynthesis (rxn13782_c0)
   => Protein biosynthesis  (cytosol)
   Genes: PREDE_RS01290 and PREDE_RS07115 and PREDE_RS01220 and PREDE_RS01255 and PREDE_RS10560 and PREDE_RS01320 and PREDE_RS11420 and PREDE_RS01010 and PREDE_RS01250 and PREDE_RS01215 and PREDE_RS06565 and PREDE_RS01185 and PREDE_RS01240 and PREDE_RS09620 and PREDE_RS06745 and PREDE_RS02710 and PREDE_RS01225 and PREDE_RS01080 and PREDE_RS11110 and PREDE_RS11425 and PREDE_RS01230 and PREDE_RS12940 and PREDE_RS05920 and PREDE_RS01070 and PREDE_RS00465 and PREDE_RS01660 and PREDE_RS01210 and PREDE_RS01180 and PREDE_RS09625 and PREDE_RS01295 and PREDE_RS05700 and PREDE_RS05705 and PREDE_RS02390 and PREDE_RS01275 and PREDE_RS01235 and PREDE_RS01280 and PREDE_RS07455 and PREDE_RS00725 and PREDE_RS03270 and PREDE_RS01445 and PREDE_RS04500 and PREDE_RS01325 and PREDE_RS01075 and PREDE_RS01270 and PREDE_RS05295 and PREDE_RS01205 and PREDE_RS10565 and PREDE_RS11120 and PREDE_RS13055 and PREDE_RS01285 and PREDE_RS01335 and PREDE_RS11115 and PREDE_RS06240 and PREDE_RS09915 and PREDE_RS02805 and PREDE_RS00960 and PREDE_RS01260 and PREDE_RS05695 and PREDE_RS08415 and PREDE_RS01195 and PREDE_RS01315 and PREDE_RS06420 and PREDE_RS10070 and PREDE_RS03405 and PREDE_RS08095 and PREDE_RS11195 and PREDE_RS01245 and PREDE_RS01200 and PREDE_RS01265

149. 2-Acetolactate methylmutase (rxn02187_c0), EC 5.4.99.3
   ALCTT <=> 2-Oxo-3-hydroxyisovalerate  (cytosol)
   Genes: PREDE_RS04050

150. 3-Oxooctodecanoyl-ACP:malonyl-[acyl-carrier-protein] C-acyltransferase (decarboxylating) (rxn05460_c0), EC 2.3.1.0
   hexadecanoyl-acp + Malonyl-acyl-carrierprotein- => CO2 + ACP + 3-Oxooctodecanoyl-ACP  (cytosol)
   Genes: PREDE_RS06935 and PREDE_RS05420 and PREDE_RS10770 and PREDE_RS10790

151. 3-Hydroxyoctodecanoyl-ACP:NADP+ oxidoreductase (rxn05461_c0), EC 1.1.1.0
   NADPH + H+ + 3-Oxooctodecanoyl-ACP <=> NADP + 3-Hydroxyoctodecanoyl-ACP  (cytosol)
   Genes: PREDE_RS10310

152. isopentadecanoyl-lipoteichoic acid synthesis (n=24), linked, N-acetylglucosamine substituted (rxn10313_c0), EC 2.7.8.-
   24 UDP-N-acetylglucosamine + Isopentadecanoyllipoteichoic acid (n=24), linked, unsubstituted <=> 24 UDP + Isopentadecanoyllipoteichoic acid (n=24), linked, N-acetyl-D-glucosamine  (cytosol)
   Genes: PREDE_RS01755

153. rxn04132 (rxn04132_c0)
   H2O + 5-Hydroxyisourate => CO2 + H+ + (R)-Allantoin  (cytosol)

154. D-mannose-6-phosphate aldose-ketose-isomerase (rxn00559_c0), EC 5.3.1.8
   D-mannose-6-phosphate <=> D-fructose-6-phosphate  (cytosol)
   Genes: PREDE_RS08175 and PREDE_RS09600

155. ATP:D-fructose 6-phosphotransferase (rxn00547_c0), EC 2.7.1.1, 2.7.1.4
   ATP + D-Fructose <=> ADP + H+ + D-fructose-6-phosphate  (cytosol)
   Genes: PREDE_RS00235 and PREDE_RS07415

156. D-glucose-6-phosphate aldose-ketose-isomerase (rxn00558_c0), EC 5.3.1.9
   D-glucose-6-phosphate <=> D-fructose-6-phosphate  (cytosol)
   Genes: PREDE_RS07465

157. isoheptadecanoyl-lipoteichoic acid synthesis (n=24), linked, N-acetylglucosamine substituted (rxn10310_c0), EC 2.7.8.-
   24 UDP-N-acetylglucosamine + Isoheptadecanoyllipoteichoic acid (n=24), linked, unsubstituted <=> 24 UDP + Isoheptadecanoyllipoteichoic acid (n=24), linked, N-acetyl-D-glucosamine  (cytosol)
   Genes: PREDE_RS01755

158. FACOAL140(ISO) (rxn05247_c0), EC 6.2.1.3
   ATP + CoA + fa1 => PPi + AMP + fa1coa  (cytosol)
   Genes: PREDE_RS00605 and PREDE_RS03620 and PREDE_RS02675 and PREDE_RS10775 and PREDE_RS02670

159. beta-glucosidase (methyl-alpha-D-glucoside) (rxn09978_c0), EC 3.2.1.21
   H2O + alpha-Methyl-D-glucoside <=> D-Glucose + Methanol  (cytosol)
   Genes: PREDE_RS09040 and PREDE_RS10690 and PREDE_RS10695 and PREDE_RS09075

160. D-glucose aldose-ketose-isomerase (rxn00223_c0), EC 5.3.1.5
   D-Glucose <=> D-Fructose  (cytosol)
   Genes: PREDE_RS08750

161. beta-glucosidase (rxn09979_c0), EC 3.2.1.21
   H2O + beta-Methylglucoside <=> D-Glucose + Methanol  (cytosol)
   Genes: PREDE_RS10695 and PREDE_RS10690 and PREDE_RS09040 and PREDE_RS09075

162. 4-methyl-trans-pent-2-enoyl-ACP:NAD+ oxidoreductase (A-specific) (rxn05445_c0), EC 1.3.1.0
   NADH + H+ + 4-methyl-trans-pent-2-enoyl-ACP => NAD + 4-methyl-pentanoyl-ACP  (cytosol)
   Genes: PREDE_RS05785

163. 4-methyl-pentanoyl-ACP:malonyl-[acyl-carrier-protein] C-acyltransferase (decarboxylating) (rxn05413_c0), EC 2.3.1.0
   Malonyl-acyl-carrierprotein- + 4-methyl-pentanoyl-ACP => CO2 + ACP + 6-methyl-3-oxo-heptanoyl-ACP  (cytosol)
   Genes: PREDE_RS06935 and PREDE_RS05420 and PREDE_RS10770 and PREDE_RS10790

164. 6-methyl-3-oxo-heptanoyl-ACP:NADP+ oxidoreductase (rxn05414_c0), EC 1.1.1.0
   NADPH + H+ + 6-methyl-3-oxo-heptanoyl-ACP <=> NADP + 6-methyl-3-hydroxy-heptanoyl-ACP  (cytosol)
   Genes: PREDE_RS10310

165. 12-methyl-trans-tridec-2-enoyl-ACP:NAD+ oxidoreductase (A-specific) (rxn05449_c0), EC 1.3.1.0
   NADH + H+ + 12-methyl-trans-tridec-2-enoyl-ACP => NAD + 12-methyl-tridecanoyl-ACP  (cytosol)
   Genes: PREDE_RS05785

166. 12-methyl-tridecanoyl-ACP:malonyl-[acyl-carrier-protein] C-acyltransferase (decarboxylating) (rxn05429_c0), EC 2.3.1.0
   Malonyl-acyl-carrierprotein- + 12-methyl-tridecanoyl-ACP => CO2 + ACP + 14-methyl-3-oxo-pentadecanoyl-ACP  (cytosol)
   Genes: PREDE_RS10790 and PREDE_RS05420 and PREDE_RS10770 and PREDE_RS06935

167. 14-methyl-3-oxo-pentadecanoyl-ACP:NADP+ oxidoreductase (rxn05430_c0), EC 1.1.1.0
   NADPH + H+ + 14-methyl-3-oxo-pentadecanoyl-ACP <=> NADP + 14-methyl-3-hydroxy-pentadecanoyl-ACP  (cytosol)
   Genes: PREDE_RS10310

168. Glycerone phosphate phosphohydrolase (alkaline optimum) (rxn00743_c0), EC 3.1.3.1, 3.1.3.2
   H2O + Glycerone-phosphate => Phosphate + Glycerone  (cytosol)
   Genes: PREDE_RS09685 and PREDE_RS10625

169. D-alanine-poly(phosphoribitol) ligase (rxn10191_c0), EC 6.1.1.13
   45 ATP + 45 D-Alanine + Prenol-45n teichoic acid => 45 PPi + 45 AMP + 90 H+ + Prenol-45n teichoic acid-alanine substituted  (cytosol)
   Genes: PREDE_RS05010

170. FACOAL170(ISO) (rxn05252_c0), EC 6.2.1.3
   ATP + CoA + fa11 => PPi + AMP + fa11coa  (cytosol)
   Genes: PREDE_RS00605 and PREDE_RS03620 and PREDE_RS02675 and PREDE_RS10775 and PREDE_RS02670

171. stearoyl-lipoteichoic acid synthesis (n=24), linked, N-acetylglucosamine substituted (rxn10309_c0), EC 2.7.8.-
   24 UDP-N-acetylglucosamine + Stearoyllipoteichoic acid (n=24), linked, unsubstituted <=> 24 UDP + Stearoyllipoteichoic acid (n=24), linked, N-acetyl-D-glucosamine  (cytosol)
   Genes: PREDE_RS01755

172. FACOAL150(ISO) (rxn05249_c0), EC 6.2.1.3
   ATP + CoA + fa3 => PPi + AMP + fa3coa  (cytosol)
   Genes: PREDE_RS00605 and PREDE_RS03620 and PREDE_RS02675 and PREDE_RS10775 and PREDE_RS02670

173. Dihydrolipoamide:NAD+ oxidoreductase (rxn01241_c0), EC 1.8.1.4
   NAD + Dihydrolipoamide <=> NADH + H+ + Lipoamide  (cytosol)
   Genes: PREDE_RS09570

174. isohexadecanoyl-lipoteichoic acid synthesis (n=24), linked, N-acetylglucosamine substituted (rxn10315_c0), EC 2.7.8.-
   24 UDP-N-acetylglucosamine + Isohexadecanoyllipoteichoic acid (n=24), linked, unsubstituted <=> 24 UDP + Isohexadecanoyllipoteichoic acid (n=24), linked, N-acetyl-D-glucosamine  (cytosol)
   Genes: PREDE_RS01755

175. 8-methyl-trans-non-2-enoyl-ACP:NAD+ oxidoreductase (A-specific) (rxn05447_c0), EC 1.3.1.0
   NADH + H+ + 8-methyl-trans-non-2-enoyl-ACP => NAD + 8-methyl-nonanoyl-ACP  (cytosol)
   Genes: PREDE_RS05785

176. 8-methyl-nonanoyl-ACP:malonyl-[acyl-carrier-protein] C-acyltransferase (decarboxylating) (rxn05421_c0), EC 2.3.1.0
   Malonyl-acyl-carrierprotein- + 8-methyl-nonanoyl-ACP => CO2 + ACP + 10-methyl-3-oxo-undecanoyl-ACP  (cytosol)
   Genes: PREDE_RS10790 and PREDE_RS05420 and PREDE_RS10770 and PREDE_RS06935

177. 10-methyl-3-oxo-undecanoyl-ACP:NADP+ oxidoreductase (rxn05422_c0), EC 1.1.1.0
   NADPH + H+ + 10-methyl-3-oxo-undecanoyl-ACP <=> NADP + 10-methyl-3-hydroxy-undecanoyl-ACP  (cytosol)
   Genes: PREDE_RS10310

178. 1,4-alpha-glucan-branching enzyme (rxn05740_c0)
   Phosphate + Glycogen <=> Glucose-1-phosphate + glycogen(n-1)  (cytosol)
   Genes: PREDE_RS01960

179. rxn04133 (rxn04133_c0)
   H2O + 5-Hydroxyisourate => CO2 + H+ + Allantoin  (cytosol)

180. myristoyl-lipoteichoic acid synthesis (n=24), linked, N-acetylglucosamine substituted (rxn10308_c0), EC 2.7.8.-
   24 UDP-N-acetylglucosamine + Myristoyllipoteichoic acid (n=24), linked, unsubstituted <=> 24 UDP + Myristoyllipoteichoic acid (n=24), linked, N-acetyl-D-glucosamine  (cytosol)
   Genes: PREDE_RS01755

181. protein-dithiol:NADP+ oxidoreductase (rxn06526_c0), EC 1.8.1.8
   NADP + Protein dithiol <=> NADPH + H+ + Protein disulfide  (cytosol)
   Genes: PREDE_RS05975 and PREDE_RS05980

182. Cystathionine L-homocysteine-lyase (deaminating) (rxn00950_c0), EC 4.4.1.8
   H2O + Cystathionine => NH3 + Pyruvate + Homocysteine  (cytosol)
   Genes: PREDE_RS07970 and PREDE_RS00970

183. trans-Octodec-2-enoyl-ACP:NAD+ oxidoreductase (A-specific) (rxn05464_c0), EC 1.3.1.0
   NADH + H+ + trans-Octodec-2-enoyl-ACP => NAD + Octodecanoyl-ACP  (cytosol)
   Genes: PREDE_RS05785

184. isotetradecanoyl-lipoteichoic acid synthesis (n=24), linked, N-acetylglucosamine substituted (rxn10312_c0), EC 2.7.8.-
   24 UDP-N-acetylglucosamine + Isotetradecanoyllipoteichoic acid (n=24), linked, unsubstituted <=> 24 UDP + Isotetradecanoyllipoteichoic acid (n=24), linked, N-acetyl-D-glucosamine  (cytosol)
   Genes: PREDE_RS01755

185. palmitoyl-1-acylglycerol-3-phosphate O-acyltransferase (rxn10211_c0), EC 2.3.1.51
   Palmitoyl-CoA + 1-hexadecanoyl-sn-glycerol 3-phosphate => CoA + 1,2-dihexadecanoyl-sn-glycerol 3-phosphate  (cytosol)
   Genes: PREDE_RS02485

186. 2-octaprenylphenol hydroxylase (rxn12225_c0)
   O2 + 2 2-Octaprenylphenol => 2 2-Octaprenyl-6-hydroxyphenol  (cytosol)

187. 4-hydroxy-benzyl-alcohol dehydrogenase (rxn12239_c0)
   NAD + 4-Hydroxy-benzylalcohol => NADH + H+ + p-Hydroxybenzaldehyde  (cytosol)

188. 2-octaprenyl-6-methoxyphenol hydroxylase (rxn12224_c0)
   O2 + 2-Octaprenyl-6-methoxyphenol => H2O + 2-Octaprenyl-6-methoxy-1,4-benzoquinone  (cytosol)

189. sulphite reductase (rxn05902_c0), EC 1.8.7.1
   6 H+ + Sulfite + 3 Reducedferredoxin => 3 H2O + H2S + 3 Oxidizedferredoxin  (cytosol)

190. coproporphyrinogen oxidase (rxn12220_c0)
   2 O2 + 2 H+ + CoproporphyrinogenIII => 2 CO2 + 2 H2O2 + ProtoporphyrinogenIX  (cytosol)

191. rxn12008 (rxn12008_c0), EC 2.5.1.-
   Isopentenyldiphosphate + all-trans-Heptaprenyl diphosphate => PPi + H+ + Farnesylfarnesylgeraniol  (cytosol)

192. S-(5-deoxy-D-ribos-5-yl)-L-homocysteine homocysteine-lyase (rxn00955_c0), EC 4.4.1.21
   H2O + S-Ribosylhomocysteine => D-Ribose + Homocysteine  (cytosol)

193. peptide-methionine:thioredoxin-disulfide S-oxidoreductase (rxn07438_c0), EC 1.8.4.12
   H2O + trdox + Peptide-L-methionine <=> trdrd + Peptide-L-methionine (R)-S-oxide  (cytosol)
   Genes: PREDE_RS04165

194. hydrogen peroxide reductase (thioredoxin) (rxn09296_c0), EC 1.11.1.-
   H2O2 + trdrd => 2 H2O + trdox  (cytosol)
   Genes: PREDE_RS08195 and PREDE_RS01935

195. Spermidine synthase (rxn13085_c0)
   S-Adenosyl-L-methionine + Putrescine => CO2 + 5-Methylthioadenosine + Spermidine  (cytosol)

196. S-Adenosyl-L-methionine hydrolase (rxn00125_c0), EC 3.3.1.2
   H+ + 5-Methylthioadenosine + L-Homoserine => H2O + S-Adenosyl-L-methionine  (cytosol)